# Metabolic pathways - Vicia villosa (hairy vetch) (part 5 of 10)
KEGG pathway vvo01100
Organism: Vicia villosa (hairy vetch) (Eukaryotes > Plants > Eudicots > Pea family)
Projected from a reference pathway through KEGG orthologs, so not all of it need apply to this organism.

[Ubiquinone biosynthesis, eukaryotes, 4-hydroxybenzoate + polyprenyl-PP => ubiquinone (module M00128, partly present)]
8. 2-Polyprenyl-3-methyl-6-methoxy-1,4-benzoquinone <=> 2-Polyprenyl-3-methyl-5-hydroxy-6-methoxy-1,4-benzoquinone. Reaction R13408. No gene is listed for this step.
9. 2-Polyprenyl-3-methyl-5-hydroxy-6-methoxy-1,4-benzoquinone <=> Ubiquinone. 2-Polyprenyl-3-methyl-5-hydroxy-6-methoxy-1,4-benzoquinone + S-Adenosyl-L-methionine <=> Ubiquinone + S-Adenosyl-L-homocysteine (R08781, EC 2.1.1.64). Catalysed by polyprenyldihydroxybenzoate methyltransferase / 3-demethylubiquinol 3-O-methyltransferase: 131615834.

[Malonate semialdehyde pathway, propanoyl-CoA => acetyl-CoA (module M00013, partly present)]
1. Propanoyl-CoA <=> Propenoyl-CoA. Propanoyl-CoA + Oxygen <=> Propenoyl-CoA + Hydrogen peroxide (R12356, EC 1.3.3.6). Catalysed by acyl-CoA oxidase: 131602354, 131603210, 131609381, 131629437, 131630971, 131632138, 131635350, 131637977, 131652357.
2. Propenoyl-CoA <=> 3-Hydroxypropionyl-CoA. 3-Hydroxypropionyl-CoA <=> Propenoyl-CoA + H2O (R03045, EC 4.2.1.17). Catalysed by enoyl-CoA hydratase: 131630891, 131660832.
3. 3-Hydroxypropionyl-CoA <=> 3-Hydroxypropanoate. 3-Hydroxypropanoate + CoA <=> 3-Hydroxypropionyl-CoA + H2O (R03158, EC 3.1.2.4). Catalysed by 3-hydroxyisobutyryl-CoA hydrolase: 131596327, 131603884, 131616069, 131616071, 131616179, 131616847, 131630754, 131638628, 131656781.
4. 3-Hydroxypropanoate <=> 3-Oxopropanoate. 3-Hydroxypropanoate + NAD+ <=> 3-Oxopropanoate + NADH + H+ (R01608, EC 1.1.1.59). Catalysed by 3-hydroxyisobutyrate/3-hydroxypropionate dehydrogenase: 131622450, 131636135.
5. 3-Oxopropanoate <=> Acetyl-CoA. 3-Oxopropanoate + CoA + NAD+ <=> Acetyl-CoA + CO2 + NADH + H+ (R00705, EC 1.2.1.18, 1.2.1.27). Catalysed by malonate-semialdehyde dehydrogenase (acetylating) / methylmalonate-semialdehyde dehydrogenase: 131631379, 131633889, 131635323, 131645065. Alternatively: 3-Oxopropanoate + CoA + NADP+ <=> Acetyl-CoA + CO2 + NADPH + H+ (R00706, EC 1.2.1.18). Catalysed by malonate-semialdehyde dehydrogenase (acetylating) / methylmalonate-semialdehyde dehydrogenase: 131631379, 131633889, 131635323, 131645065.

[Deoxyribonucleotide biosynthesis, ADP/GDP/CDP/UDP => dATP/dGTP/dCTP/dUTP (module M00053, partly present)]
1. ADP <=> dADP. dADP + Thioredoxin disulfide + H2O <=> Thioredoxin + ADP (R02017, EC 1.17.4.1). Catalysed by ribonucleoside-diphosphate reductase subunit M1: 131602813, 131639372, 131656175, 131657944; ribonucleoside-diphosphate reductase subunit M2: 131603540, 131609055, 131632517, 131640756.
2. dADP <=> dATP. Reaction R01137. No gene is listed for this step.
3. New starting compound: GDP <=> dGDP. dGDP + Thioredoxin disulfide + H2O <=> GDP + Thioredoxin (R02019, EC 1.17.4.1). Catalysed by ribonucleoside-diphosphate reductase subunit M1: 131602813, 131639372, 131656175, 131657944; ribonucleoside-diphosphate reductase subunit M2: 131603540, 131609055, 131632517, 131640756.
4. dGDP <=> dGTP. Reaction R01857. No gene is listed for this step.
5. New starting compound: CDP <=> dCDP. dCDP + Thioredoxin disulfide + H2O <=> Thioredoxin + CDP (R02024, EC 1.17.4.1). Catalysed by ribonucleoside-diphosphate reductase subunit M1: 131602813, 131639372, 131656175, 131657944; ribonucleoside-diphosphate reductase subunit M2: 131603540, 131609055, 131632517, 131640756.
6. dCDP <=> dCTP. Reaction R02326. No gene is listed for this step.
7. New starting compound: UDP <=> dUDP. dUDP + Thioredoxin disulfide + H2O <=> Thioredoxin + UDP (R02018, EC 1.17.4.1). Catalysed by ribonucleoside-diphosphate reductase subunit M1: 131602813, 131639372, 131656175, 131657944; ribonucleoside-diphosphate reductase subunit M2: 131603540, 131609055, 131632517, 131640756.
8. dUDP <=> dUTP. Reaction R02331. No gene is listed for this step.

[Tyrosine degradation, tyrosine => homogentisate (module M00044, partly present)]
1. L-Tyrosine <=> 3-(4-Hydroxyphenyl)pyruvate. L-Tyrosine + 2-Oxoglutarate <=> 3-(4-Hydroxyphenyl)pyruvate + L-Glutamate (R00734, EC 2.6.1.1, 2.6.1.5, 2.6.1.9). Catalysed by aspartate aminotransferase, chloroplastic: 131596293, 131596296; tyrosine aminotransferase: 131620352; histidinol-phosphate aminotransferase: 131653003; aspartate aminotransferase, cytoplasmic: 131660022, 131660041; aspartate aminotransferase, mitochondrial: 131602378; bifunctional aspartate aminotransferase and glutamate/aspartate-prephenate aminotransferase: 131607796, 131641736.
2. 3-(4-Hydroxyphenyl)pyruvate <=> Homogentisate. 3-(4-Hydroxyphenyl)pyruvate + Oxygen <=> Homogentisate + CO2 (R02521, EC 1.13.11.27). Catalysed by 4-hydroxyphenylpyruvate dioxygenase: 131615857.
3. Homogentisate <=> 4-Maleylacetoacetate. Reaction R02519. No gene is listed for this step.
4. 4-Maleylacetoacetate <=> 4-Fumarylacetoacetate (R03181, EC 5.2.1.2). Catalysed by maleylacetoacetate isomerase: 131626146, 131638506, 131653536.
5. 4-Fumarylacetoacetate <=> Acetoacetate + Fumarate. Acetoacetate + Fumarate <=> 4-Fumarylacetoacetate + H2O (R01364, EC 3.7.1.2). Catalysed by fumarylacetoacetase: 131631999.

[Purine degradation, xanthine => urea (module M00546, partly present)]
1. Xanthine <=> Urate. Reaction R02103 or R02107. No gene is listed for this step.
2. Urate <=> 5-Hydroxyisourate. Urate + Oxygen + H2O <=> 5-Hydroxyisourate + Hydrogen peroxide (R02106, EC 1.7.3.3). Catalysed by urate oxidase: 131595876.
3. 5-Hydroxyisourate <=> 5-Hydroxy-2-oxo-4-ureido-2,5-dihydro-1H-imidazole-5-carboxylate. 5-Hydroxyisourate + H2O <=> 5-Hydroxy-2-oxo-4-ureido-2,5-dihydro-1H-imidazole-5-carboxylate (R06601, EC 3.5.2.17). Catalysed by 5-hydroxyisourate hydrolase / 2-oxo-4-hydroxy-4-carboxy-5-ureidoimidazoline decarboxylase: 131618044; hydroxyisourate hydrolase: 131643940.
4. 5-Hydroxy-2-oxo-4-ureido-2,5-dihydro-1H-imidazole-5-carboxylate <=> (S)-Allantoin. 5-Hydroxy-2-oxo-4-ureido-2,5-dihydro-1H-imidazole-5-carboxylate <=> (S)-Allantoin + CO2 (R06604, EC 4.1.1.97). Catalysed by 5-hydroxyisourate hydrolase / 2-oxo-4-hydroxy-4-carboxy-5-ureidoimidazoline decarboxylase: 131618044.
5. (S)-Allantoin <=> Allantoate. (S)-Allantoin + H2O <=> Allantoate (R02425, EC 3.5.2.5). Catalysed by allantoinase: 131644984.
6. Allantoate <=> Urea. Reaction R02422. No gene is listed for this step.

[beta-Oxidation, peroxisome, VLCFA (module M00861, partly present)]
1. (6Z,9Z,12Z,15Z,18Z,21Z)-Tetracosahexaenoyl-CoA => (2E,6Z,9Z,12Z,15Z,18Z,21Z)-Tetracosaheptaenoyl-CoA. (6Z,9Z,12Z,15Z,18Z,21Z)-Tetracosahexaenoyl-CoA + Oxygen <=> (2E,6Z,9Z,12Z,15Z,18Z,21Z)-Tetracosaheptaenoyl-CoA + Hydrogen peroxide (R07934, EC 1.3.3.6). Catalysed by acyl-CoA oxidase: 131602354, 131603210, 131609381, 131629437, 131630971, 131632138, 131635350, 131637977, 131652357.
2. (2E,6Z,9Z,12Z,15Z,18Z,21Z)-Tetracosaheptaenoyl-CoA => (3R,6Z,9Z,12Z,15Z,18Z,21Z)-3-Hydroxytetracosahexaenoyl-CoA. Reaction R07935. No gene is listed for this step.
3. (3R,6Z,9Z,12Z,15Z,18Z,21Z)-3-Hydroxytetracosahexaenoyl-CoA => (6Z,9Z,12Z,15Z,18Z,21Z)-3-Oxotetracosahexaenoyl-CoA. Reaction R07936. No gene is listed for this step.
4. (6Z,9Z,12Z,15Z,18Z,21Z)-3-Oxotetracosahexaenoyl-CoA => (4Z,7Z,10Z,13Z,16Z,19Z)-Docosahexaenoyl-CoA. (4Z,7Z,10Z,13Z,16Z,19Z)-Docosahexaenoyl-CoA + Acetyl-CoA <=> CoA + (6Z,9Z,12Z,15Z,18Z,21Z)-3-Oxotetracosahexaenoyl-CoA (R07937, EC 2.3.1.16). Catalysed by acetyl-CoA acyltransferase 1: 131595855, 131633430.
5. New starting compound: (6Z,9Z,12Z,15Z,18Z)-Tetracosapentaenoyl-CoA => (2E,6Z,9Z,12Z,15Z,18Z)-Tetracosahexaenoyl-CoA. (6Z,9Z,12Z,15Z,18Z)-Tetracosapentaenoyl-CoA + Oxygen <=> (2E,6Z,9Z,12Z,15Z,18Z)-Tetracosahexaenoyl-CoA + Hydrogen peroxide (R07950, EC 1.3.3.6). Catalysed by acyl-CoA oxidase: 131602354, 131603210, 131609381, 131629437, 131630971, 131632138, 131635350, 131637977, 131652357.
6. (2E,6Z,9Z,12Z,15Z,18Z)-Tetracosahexaenoyl-CoA => (3R,6Z,9Z,12Z,15Z,18Z)-3-Hydroxytetracosapentaenoyl-CoA. Reaction R07951. No gene is listed for this step.
7. (3R,6Z,9Z,12Z,15Z,18Z)-3-Hydroxytetracosapentaenoyl-CoA => (6Z,9Z,12Z,15Z,18Z)-3-Oxotetracosapentaenoyl-CoA. Reaction R07952. No gene is listed for this step.
8. (6Z,9Z,12Z,15Z,18Z)-3-Oxotetracosapentaenoyl-CoA => (4Z,7Z,10Z,13Z,16Z)-Docosapentaenoyl-CoA. (4Z,7Z,10Z,13Z,16Z)-Docosapentaenoyl-CoA + Acetyl-CoA <=> CoA + (6Z,9Z,12Z,15Z,18Z)-3-Oxotetracosapentaenoyl-CoA (R07953, EC 2.3.1.16). Catalysed by acetyl-CoA acyltransferase 1: 131595855, 131633430.

[Phenylalanine biosynthesis, chorismate => phenylpyruvate => phenylalanine (module M00024, partly present)]
1. Chorismate <=> Prephenate. Reaction R01715 (131598866, 131600509, 131646521, 131646523, 131655165, 131660689), as in step 1 of module M00910.
2. Prephenate <=> Phenylpyruvate. Prephenate <=> Phenylpyruvate + H2O + CO2 (R01373, EC 4.2.1.51, 4.2.1.91). Catalysed by arogenate/prephenate dehydratase: 131601855, 131601949, 131635850, 131636756, 131636784, 131642075, 131653507, 131653564.
3. Phenylpyruvate <=> L-Phenylalanine. L-Phenylalanine + 2-Oxoglutarate <=> Phenylpyruvate + L-Glutamate (R00694, EC 2.6.1.1, 2.6.1.5, 2.6.1.9). Catalysed by aspartate aminotransferase, chloroplastic: 131596293, 131596296; tyrosine aminotransferase: 131620352; histidinol-phosphate aminotransferase: 131653003; aspartate aminotransferase, cytoplasmic: 131660022, 131660041; aspartate aminotransferase, mitochondrial: 131602378; bifunctional aspartate aminotransferase and glutamate/aspartate-prephenate aminotransferase: 131607796, 131641736.

[Methionine degradation (module M00035, partly present)]
1. L-Methionine <=> S-Adenosyl-L-methionine. Reaction R00177 (131594699, 131610234, 131610471, 131630521, 131635253, 131644628), as in step 1 of module M00034.
2. S-Adenosyl-L-methionine <=> S-Adenosyl-L-homocysteine. S-Adenosyl-L-methionine + DNA cytosine <=> S-Adenosyl-L-homocysteine + 5-Methylcytosine in DNA (R04858, EC 2.1.1.37). Catalysed by DNA (cytosine-5)-methyltransferase 1: 131624484, 131641734, 131651975, 131653257; DNA (cytosine-5)-methyltransferase 3: 131610591.
3. S-Adenosyl-L-homocysteine <=> L-Homocysteine. S-Adenosyl-L-homocysteine + H2O <=> Adenosine + L-Homocysteine (R00192, EC 3.13.2.1). Catalysed by adenosylhomocysteinase: 131603439, 131632808.
4. L-Serine + L-Homocysteine <=> L-Cystathionine. Reaction R01290. No gene is listed for this step.

[Guanine ribonucleotide biosynthesis, IMP => GDP,GTP (module M00050, partly present)]
1. IMP <=> Xanthosine 5'-phosphate. IMP + NAD+ + H2O <=> Xanthosine 5'-phosphate + NADH + H+ (R01130, EC 1.1.1.205). Catalysed by IMP dehydrogenase: 131609925.
2. Xanthosine 5'-phosphate <=> GMP. ATP + Xanthosine 5'-phosphate + Ammonia <=> AMP + Diphosphate + GMP (R01230, EC 6.3.5.2). Catalysed by GMP synthase (glutamine-hydrolysing): 131603640. Alternatively: ATP + Xanthosine 5'-phosphate + L-Glutamine + H2O <=> AMP + Diphosphate + GMP + L-Glutamate (R01231, EC 6.3.5.2). Catalysed by GMP synthase (glutamine-hydrolysing): 131603640.
3. GMP <=> GDP. Reaction R00332. No gene is listed for this step.
4. GDP <=> GTP. Reaction R00330. No gene is listed for this step.

[Inositol phosphate metabolism, PI=> PIP2 => Ins(1,4,5)P3 => Ins(1,3,4,5)P4 (module M00130, partly present)]
1. 1-Phosphatidyl-D-myo-inositol <=> 1-Phosphatidyl-1D-myo-inositol 4-phosphate. ATP + 1-Phosphatidyl-D-myo-inositol <=> ADP + 1-Phosphatidyl-1D-myo-inositol 4-phosphate (R03361, EC 2.7.1.67). Catalysed by phosphatidylinositol 4-kinase A: 131660366; phosphatidylinositol 4-kinase B: 131602854, 131661122.
2. 1-Phosphatidyl-1D-myo-inositol 4-phosphate <=> 1-Phosphatidyl-D-myo-inositol 4,5-bisphosphate. ATP + 1-Phosphatidyl-1D-myo-inositol 4-phosphate <=> ADP + 1-Phosphatidyl-D-myo-inositol 4,5-bisphosphate (R03469, EC 2.7.1.68). Catalysed by 1-phosphatidylinositol-4-phosphate 5-kinase: 131593280, 131600058, 131602926, 131603293, 131627378, 131631470, 131639105.
3. 1-Phosphatidyl-D-myo-inositol 4,5-bisphosphate <=> D-myo-Inositol 1,4,5-trisphosphate. 1-Phosphatidyl-D-myo-inositol 4,5-bisphosphate + H2O <=> D-myo-Inositol 1,4,5-trisphosphate + 1,2-Diacyl-sn-glycerol (R03435, EC 3.1.4.11). Catalysed by phosphatidylinositol phospholipase C, delta: 131621019, 131637233.
4. D-myo-Inositol 1,4,5-trisphosphate <=> 1D-myo-Inositol 1,3,4,5-tetrakisphosphate. Reaction R03433. No gene is listed for this step.

[NAD biosynthesis, aspartate => quinolinate => NAD (module M00115, partly present)]
1. L-Aspartate <=> Iminoaspartate. Reaction R00481 or R07410 or R07407. No gene is listed for this step.
2. Iminoaspartate <=> Quinolinate. Quinolinate + 2 H2O + Orthophosphate <=> Iminoaspartate + Glycerone phosphate (R04292, EC 2.5.1.72). Catalysed by quinolinate synthase: 131636585.
3. Quinolinate <=> Nicotinate D-ribonucleotide. Nicotinate D-ribonucleotide + Diphosphate + CO2 <=> Quinolinate + 5-Phospho-alpha-D-ribose 1-diphosphate (R03348, EC 2.4.2.19). Catalysed by nicotinate-nucleotide pyrophosphorylase (carboxylating): 131595979.
4. Nicotinate D-ribonucleotide <=> Deamino-NAD+. ATP + Nicotinate D-ribonucleotide <=> Diphosphate + Deamino-NAD+ (R03005, EC 2.7.7.1, 2.7.7.18). Catalysed by nicotinamide mononucleotide adenylyltransferase: 131615696.
5. Deamino-NAD+ <=> NAD+. Reaction R00189 or R00257. No gene is listed for this step.

[Isoleucine biosynthesis, pyruvate => 2-oxobutanoate (module M00535, partly present)]
1. Pyruvate <=> (R)-2-Methylmalate. Reaction R07399. No gene is listed for this step.
2. (R)-2-Methylmalate <=> 2-Methylmaleate. (R)-2-Methylmalate <=> 2-Methylmaleate + H2O (R03896, EC 4.2.1.35). Catalysed by 3-isopropylmalate/(R)-2-methylmalate dehydratase large subunit: 131595834; 3-isopropylmalate/(R)-2-methylmalate dehydratase small subunit: 131601177.
3. 2-Methylmaleate <=> D-erythro-3-Methylmalate. 2-Methylmaleate + H2O <=> D-erythro-3-Methylmalate (R03898, EC 4.2.1.35). Catalysed by 3-isopropylmalate/(R)-2-methylmalate dehydratase large subunit: 131595834; 3-isopropylmalate/(R)-2-methylmalate dehydratase small subunit: 131601177.
4. D-erythro-3-Methylmalate <=> 2-Oxobutanoate. 2-Oxobutanoate + CO2 + NADH + H+ <=> D-erythro-3-Methylmalate + NAD+ (R00994, EC 1.1.1.85). Catalysed by 3-isopropylmalate dehydrogenase: 131648366.

[Keratan sulfate degradation (module M00079, partly present)]
1. Keratan sulfate <=> (Gal)2 (GlcNAc)2 (S)3. Reaction R07805. No gene is listed for this step.
2. (Gal)2 (GlcNAc)2 (S)3 <=> (Gal)2 (GlcNAc)2 (S)2. Reaction R07806. No gene is listed for this step.
3. (Gal)2 (GlcNAc)2 (S)2 <=> (Gal)1 (GlcNAc)2 (S)2. G01977 + H2O <=> G13073 + D-Galactose (R07807, EC 3.2.1.23). Catalysed by beta-galactosidase: 131653909, 131654207.
4. (Gal)1 (GlcNAc)2 (S)2 <=> (Gal)1 (GlcNAc)2 (S)1. Reaction R07808. No gene is listed for this step.
5. (Gal)1 (GlcNAc)2 (S)1 <=> (Gal)1 (GlcNAc)1 (S)1. G13074 + H2O <=> G01391 + N-Acetyl-D-glucosamine (R07809, EC 3.2.1.52). Catalysed by hexosaminidase: 131594957, 131629660, 131629661, 131639563, 131640442, 131645840, 131649078.
Alternative to steps 4-5: (Gal)1 (GlcNAc)2 (S)2 <=> (Gal)1 (GlcNAc)1 (S)1. G13073 + H2O <=> G01391 + N-Acetyl-D-glucosamine 6-sulfate (R07810, EC 3.2.1.52). Catalysed by hexosaminidase: 131594957, 131629660, 131629661, 131639563, 131640442, 131645840, 131649078.

[Fatty acid biosynthesis, initiation (module M00082, partly present)]
1. Acetyl-CoA <=> Malonyl-CoA. ATP + Acetyl-CoA + HCO3- <=> ADP + Orthophosphate + Malonyl-CoA (R00742, EC 6.4.1.2). Catalysed by acetyl-CoA carboxylase, biotin carboxylase subunit: 131603761; acetyl-CoA carboxylase carboxyl transferase subunit alpha: 131609352, 131609367; acetyl-CoA carboxylase carboxyl transferase subunit beta: 131625595; acetyl-CoA carboxylase biotin carboxyl carrier protein: 131608870, 131609710, 131628784, 131652867; acetyl-CoA carboxylase / biotin carboxylase 1: 131634907, 131662039.
2. Malonyl-CoA <=> Malonyl-[acyl-carrier protein]. Malonyl-CoA + Acyl-carrier protein <=> CoA + Malonyl-[acyl-carrier protein] (R01626, EC 2.3.1.39). Catalysed by [acyl-carrier-protein] S-malonyltransferase: 131662125.
3. From the substrate of step 1: Acetyl-CoA <=> Acetyl-[acyl-carrier protein]. Reaction R01624. No gene is listed for this step.
4. Acetyl-[acyl-carrier protein] + Malonyl-[acyl-carrier protein] <=> Acetoacetyl-[acp]. Reaction R04355 (131603053), as in step 1 of module M00083.

[Betaine degradation, bacteria, betaine => pyruvate (module M00975, partly present)]
1. Betaine <=> N,N-Dimethylglycine. Reaction R13016. No gene is listed for this step.
2. N,N-Dimethylglycine <=> Sarcosine. Reaction R01564 or R01565 or R13028. No gene is listed for this step.
3. Sarcosine <=> Glycine. Sarcosine + H2O + Oxygen <=> Glycine + Formaldehyde + Hydrogen peroxide (R00610, EC 1.5.3.1). Catalysed by sarcosine oxidase / L-pipecolate oxidase: 131659988.
4. Glycine <=> L-Serine. Reaction R00945 (131607923, 131623235, 131631511, 131632806, 131639610, 131641314, 131644815, 131645157, 131645186, 131662029), as in step 6 of module M00532.
5. L-Serine <=> Pyruvate. L-Serine <=> Pyruvate + Ammonia (R00220, EC 4.3.1.19). Catalysed by threonine dehydratase: 131644659.

[Pterocarpan biosynthesis, daidzein => medicarpin (module M00942, partly present)]
1. Daidzein <=> Formononetin. Reaction R06564. No gene is listed for this step.
2. Formononetin <=> 2'-Hydroxyformononetin. Reaction R06560. No gene is listed for this step.
3. 2'-Hydroxyformononetin <=> (-)-Vestitone. 2'-Hydroxyformononetin + NADPH + H+ <=> (-)-Vestitone + NADP+ (R06562, EC 1.3.1.45). Catalysed by 2'-hydroxyisoflavone reductase: 131652077.
4. (-)-Vestitone <=> 7,2'-Dihydroxy-4'-methoxy-isoflavanol. (-)-Vestitone + NADPH + H+ <=> 7,2'-Dihydroxy-4'-methoxy-isoflavanol + NADP+ (R07737, EC 1.1.1.348). Catalysed by vestitone reductase: 131612054.
5. 7,2'-Dihydroxy-4'-methoxy-isoflavanol <=> Medicarpin. 7,2'-Dihydroxy-4'-methoxy-isoflavanol <=> Medicarpin + H2O (R07738, EC 4.2.1.139). Catalysed by pterocarpan synthase: 131612504.

[Lutein biosynthesis, plants, lycopene => lutein (module M01040, partly present)]
1. Lycopene <=> delta-Carotene. Reaction R06963. No gene is listed for this step.
2. delta-Carotene <=> alpha-Carotene (R06962, EC 5.5.1.19). Catalysed by lycopene beta-cyclase: 131610011.
3. alpha-Carotene <=> Zeinoxanthin. alpha-Carotene + 2 Reduced ferredoxin + H+ + Oxygen <=> Zeinoxanthin + 2 Oxidized ferredoxin + H2O (R07530, EC 1.14.-.-). Catalysed by beta-ring hydroxylase: 131609671.
4. Zeinoxanthin <=> Lutein. Zeinoxanthin + [Reduced NADPH---hemoprotein reductase] + Oxygen <=> Lutein + [Oxidized NADPH---hemoprotein reductase] + H2O (R07531, EC 1.14.14.158). Catalysed by carotenoid epsilon hydroxylase: 131644652.

[GPI-anchor remodeling (module M00983, partly present)]
1. C22970 <=> C22971. C22970 + H2O <=> C22971 + Hexadecanoic acid (R13398, EC 3.-.-.-). Catalysed by GPI inositol-deacylase: 131609103.
2. C22971 <=> C22963. C22971 + H2O <=> C22963 + Ethanolamine phosphate (R13399, EC 3.1.-.-). Catalysed by ethanolamine phosphate phosphodiesterase: 131616484.
3. C22963 <=> C22964. C22963 + H2O <=> C22964 + Unsaturated fatty acid (R13394, EC 3.1.1.-). Catalysed by post-GPI attachment to proteins factor 3: 131609026.
4. C22964 <=> C22965. Reaction R13396. No gene is listed for this step.

[Ornithine-ammonia cycle (module M00978, partly present)]
1. Ammonia <=> L-Glutamine. ATP + L-Glutamate + Ammonia <=> ADP + Orthophosphate + L-Glutamine (R00253, EC 6.3.1.2). Catalysed by glutamine synthetase: 131594453, 131595487, 131617505, 131625523, 131640393, 131640394, 131640395, 131661204, 131661850.
2. L-Glutamine <=> Carbamoyl phosphate. 2 ATP + L-Glutamine + HCO3- + H2O <=> 2 ADP + Orthophosphate + L-Glutamate + Carbamoyl phosphate (R00575, EC 6.3.5.5). Catalysed by carbamoyl-phosphate synthase large subunit: 131626748; carbamoyl-phosphate synthase small subunit: 131655525.
3. Carbamoyl phosphate <=> L-Citrulline. Reaction R01398. No gene is listed for this step.
4. L-Citrulline <=> N-(L-Arginino)succinate. ATP + L-Citrulline + L-Aspartate <=> AMP + Diphosphate + N-(L-Arginino)succinate (R01954, EC 6.3.4.5). Catalysed by argininosuccinate synthase: 131650222.
5. N-(L-Arginino)succinate <=> L-Arginine. Reaction R01086. No gene is listed for this step.
6. L-Arginine <=> CO2 + Ammonia. Reaction R13308. No gene is listed for this step.

[Serine biosynthesis, glycerate-3P => serine (module M00020, partly present)]
1. 3-Phospho-D-glycerate <=> 3-Phosphonooxypyruvate. 3-Phospho-D-glycerate + NAD+ <=> 3-Phosphonooxypyruvate + NADH + H+ (R01513, EC 1.1.1.95). Catalysed by D-3-phosphoglycerate dehydrogenase / 2-oxoglutarate reductase: 131601040, 131643314, 131643322.
2. 3-Phosphonooxypyruvate <=> O-Phospho-L-serine. O-Phospho-L-serine + 2-Oxoglutarate <=> 3-Phosphonooxypyruvate + L-Glutamate (R04173, EC 2.6.1.52). Catalysed by phosphoserine aminotransferase: 131641162, 131646728.
3. O-Phospho-L-serine <=> L-Serine. Reaction R00582. No gene is listed for this step.

[Galactose degradation, Leloir pathway, galactose => alpha-D-glucose-1P (module M00632, partly present)]
1. D-Galactose <=> alpha-D-Galactose (R10619, EC 5.1.3.3). Catalysed by aldose 1-epimerase: 131594427, 131594439, 131604924, 131608761, 131608809, 131652836.
2. alpha-D-Galactose <=> alpha-D-Galactose 1-phosphate. Reaction R01092. No gene is listed for this step.
3. alpha-D-Galactose 1-phosphate + UDP-glucose <=> UDP-alpha-D-galactose + D-Glucose 1-phosphate. Reaction R00955. No gene is listed for this step.
4. UDP-alpha-D-galactose <=> UDP-glucose. UDP-glucose <=> UDP-alpha-D-galactose (R00291, EC 5.1.3.2). Catalysed by UDP-glucose 4-epimerase: 131594519, 131603722, 131609503.

[Glycogen degradation, glycogen => glucose-6P (module M00855, partly present)]
1. Starch <=> D-Glucose 1-phosphate. Starch + Orthophosphate <=> Amylose + D-Glucose 1-phosphate (R02111, EC 2.4.1.1). Catalysed by glycogen phosphorylase: 131602476, 131633676, 131644937, 131652865, 131662223; 4-alpha-glucanotransferase: 131609985, 131623720, 131661164.
2. D-Glucose 1-phosphate <=> D-Glucose 6-phosphate (R08639, EC 5.4.2.2). Catalysed by phosphoglucomutase: 131604070, 131624777, 131643520, 131650513.

[Melatonin biosynthesis, plants, tryptophan => serotonin => melatonin (module M00936, partly present)]
1. L-Tryptophan <=> Tryptamine. Reaction R00685. No gene is listed for this step.
2. Tryptamine <=> Serotonin. Reaction R12659. No gene is listed for this step.
3. Serotonin <=> N-Acetylserotonin. Acetyl-CoA + Serotonin <=> CoA + N-Acetylserotonin (R02911, EC 2.3.1.87). Catalysed by aralkylamine N-acetyltransferase: 131612042.
4. N-Acetylserotonin <=> Melatonin. S-Adenosyl-L-methionine + N-Acetylserotonin <=> S-Adenosyl-L-homocysteine + Melatonin (R03130, EC 2.1.1.4). Catalysed by caffeic acid 3-O-methyltransferase / acetylserotonin O-methyltransferase / flavone 3'-O-methyltransferase: 131610788, 131615633, 131645931, 131645933, 131645955, 131650899, 131661230; acetylserotonin O-methyltransferase, plant: 131628830.

[Xanthophyll cycle (module M01046, partly present)]
1. Violaxanthin <=> Antheraxanthin. Violaxanthin + Ascorbate <=> Antheraxanthin + Dehydroascorbate + H2O (R07178, EC 1.23.5.1). Catalysed by violaxanthin de-epoxidase: 131610711.
2. Antheraxanthin <=> Zeaxanthin. Antheraxanthin + Ascorbate <=> Zeaxanthin + Dehydroascorbate + H2O (R07179, EC 1.23.5.1). Catalysed by violaxanthin de-epoxidase: 131610711.
3. Zeaxanthin <=> Antheraxanthin. Reaction R06946. No gene is listed for this step.
4. Antheraxanthin <=> Violaxanthin. Reaction R06947. No gene is listed for this step.

[Further reactions]
trans-Hex-2-enoyl-CoA <=> Hexanoyl-CoA. trans-Hex-2-enoyl-CoA + NADPH + H+ <=> Hexanoyl-CoA + NADP+ (R06985, EC 1.3.1.38). Catalysed by mitochondrial enoyl-[acyl-carrier protein] reductase / trans-2-enoyl-CoA reductase: 131621444, 131653864.
trans-Oct-2-enoyl-CoA <=> Octanoyl-CoA. Octanoyl-CoA + NADP+ <=> trans-Oct-2-enoyl-CoA + NADPH + H+ (R03776, EC 1.3.1.38). Catalysed by mitochondrial enoyl-[acyl-carrier protein] reductase / trans-2-enoyl-CoA reductase: 131621444, 131653864.
trans-Dec-2-enoyl-CoA <=> Decanoyl-CoA. Decanoyl-CoA + NADP+ <=> trans-Dec-2-enoyl-CoA + NADPH + H+ (R04753, EC 1.3.1.38). Catalysed by mitochondrial enoyl-[acyl-carrier protein] reductase / trans-2-enoyl-CoA reductase: 131621444, 131653864.
2-trans-Dodecenoyl-CoA <=> Lauroyl-CoA. Lauroyl-CoA + NADP+ <=> 2-trans-Dodecenoyl-CoA + NADPH + H+ (R03856, EC 1.3.1.38). Catalysed by mitochondrial enoyl-[acyl-carrier protein] reductase / trans-2-enoyl-CoA reductase: 131621444, 131653864.
trans-Tetradec-2-enoyl-CoA <=> Tetradecanoyl-CoA. Tetradecanoyl-CoA + NADP+ <=> trans-Tetradec-2-enoyl-CoA + NADPH + H+ (R03989, EC 1.3.1.38). Catalysed by mitochondrial enoyl-[acyl-carrier protein] reductase / trans-2-enoyl-CoA reductase: 131621444, 131653864.
trans-Hexadec-2-enoyl-CoA <=> Palmitoyl-CoA. Palmitoyl-CoA + NADP+ <=> trans-Hexadec-2-enoyl-CoA + NADPH + H+ (R01278, EC 1.3.1.38). Catalysed by mitochondrial enoyl-[acyl-carrier protein] reductase / trans-2-enoyl-CoA reductase: 131621444, 131653864.
Succinate semialdehyde <=> 4-Hydroxybutanoic acid. 4-Hydroxybutanoic acid + NADP+ <=> Succinate semialdehyde + H+ + NADPH (R09281, EC 1.1.1.-). Catalysed by glyoxylate/succinic semialdehyde reductase: 131607313, 131616570, 131621774, 131648258.
Citrate <=> Acetyl-CoA. ATP + Citrate + CoA <=> ADP + Orthophosphate + Acetyl-CoA + Oxaloacetate (R00352, EC 2.3.3.8). Catalysed by ATP citrate (pro-S)-lyase: 131595279, 131599311, 131632095, 131650727.
2-Oxoglutarate <=> L-Glutamate. L-Glutamate + NADP+ + H2O <=> 2-Oxoglutarate + Ammonia + NADPH + H+ (R00248, EC 1.4.1.3, 1.4.1.4). Catalysed by glutamate dehydrogenase (NAD(P)+): 131609927; glutamate dehydrogenase (NADP+): 131616294.
Geranylgeranyl diphosphate <=> Prephytoene diphosphate. 2 Geranylgeranyl diphosphate <=> Diphosphate + Prephytoene diphosphate (R02065, EC 2.5.1.32). Catalysed by 15-cis-phytoene synthase: 131642942, 131655861.
Prephytoene diphosphate <=> 15-cis-Phytoene. Prephytoene diphosphate <=> Diphosphate + 15-cis-Phytoene (R04218, EC 2.5.1.32). Catalysed by 15-cis-phytoene synthase: 131642942, 131655861.
9,15,9'-tricis-zeta-Carotene <=> 9,9'-dicis-zeta-Carotene (R09655, EC 5.2.1.12). Catalysed by zeta-carotene isomerase: 131603465, 131607947.
Isopentenyl phosphate <=> Isopentenyl diphosphate. ATP + Isopentenyl phosphate <=> ADP + Isopentenyl diphosphate (R10093, EC 2.7.4.26). Catalysed by isopentenyl phosphate kinase: 131646511, 131651694.
(S)-2,3-Epoxysqualene <=> beta-Amyrin (R06469, EC 5.4.99.39). Catalysed by beta-amyrin synthase: 131601057, 131616263, 131619883.
beta-Amyrin <=> Oleanolic acid. beta-Amyrin + 3 Oxygen + 3 [Reduced NADPH---hemoprotein reductase] <=> Oleanolic acid + 3 [Oxidized NADPH---hemoprotein reductase] + 4 H2O (R10924, EC 1.14.14.126). Catalysed by beta-amyrin 28-monooxygenase: 131608116.
1-(5-Phospho-D-ribosyl)-ATP <=> Phosphoribosyl-AMP. 1-(5-Phospho-D-ribosyl)-ATP + H2O <=> Phosphoribosyl-AMP + Diphosphate (R04035, EC 3.6.1.31). Catalysed by phosphoribosyl-AMP cyclohydrolase / phosphoribosyl-ATP pyrophosphohydrolase: 131609857.
Phosphoribosyl-AMP <=> 5-(5-Phospho-D-ribosylaminoformimino)-1-(5-phosphoribosyl)-imidazole-4-carboxamide. Phosphoribosyl-AMP + H2O <=> 5-(5-Phospho-D-ribosylaminoformimino)-1-(5-phosphoribosyl)-imidazole-4-carboxamide (R04037, EC 3.5.4.19). Catalysed by phosphoribosyl-AMP cyclohydrolase / phosphoribosyl-ATP pyrophosphohydrolase: 131609857.
N-(5'-Phospho-D-1'-ribulosylformimino)-5-amino-1-(5''-phospho-D-ribosyl)-4-imidazolecarboxamide <=> D-erythro-1-(Imidazol-4-yl)glycerol 3-phosphate. N-(5'-Phospho-D-1'-ribulosylformimino)-5-amino-1-(5''-phospho-D-ribosyl)-4-imidazolecarboxamide + L-Glutamine <=> D-erythro-1-(Imidazol-4-yl)glycerol 3-phosphate + 1-(5'-Phosphoribosyl)-5-amino-4-imidazolecarboxamide + L-Glutamate (R04558, EC 4.3.2.10). Catalysed by imidazole glycerol-phosphate synthase: 131662412.
3-(Imidazol-4-yl)-2-oxopropyl phosphate <=> L-Histidinol phosphate. L-Histidinol phosphate + 2-Oxoglutarate <=> 3-(Imidazol-4-yl)-2-oxopropyl phosphate + L-Glutamate (R03243, EC 2.6.1.9). Catalysed by histidinol-phosphate aminotransferase: 131653003.
5-Aminolevulinate <=> Porphobilinogen. 2 5-Aminolevulinate <=> Porphobilinogen + 2 H2O (R00036, EC 4.2.1.24). Catalysed by porphobilinogen synthase: 131661417.
Hydroxymethylbilane <=> Uroporphyrinogen III. Hydroxymethylbilane <=> Uroporphyrinogen III + H2O (R03165, EC 4.2.1.75). Catalysed by uroporphyrinogen-III synthase: 131660884.
Coproporphyrinogen III <=> Protoporphyrinogen IX. Coproporphyrinogen III + Oxygen <=> Protoporphyrinogen IX + 2 CO2 + 2 H2O (R03220, EC 1.3.3.3). Catalysed by coproporphyrinogen III oxidase: 131615621.
Malonyl-[acp] methyl ester <=> 3-Ketoglutaryl-[acp] methyl ester. Malonyl-[acp] methyl ester + Malonyl-[acyl-carrier protein] <=> 3-Ketoglutaryl-[acp] methyl ester + CO2 + Acyl-carrier protein (R10115, EC 2.3.1.179). Catalysed by 3-oxoacyl-[acyl-carrier-protein] synthase II: 131603053.
3-Ketoglutaryl-[acp] methyl ester <=> 3-Hydroxyglutaryl-[acp] methyl ester. 3-Ketoglutaryl-[acp] methyl ester + NADPH + H+ <=> 3-Hydroxyglutaryl-[acp] methyl ester + NADP+ (R10116, EC 1.1.1.100). Catalysed by 3-oxoacyl-[acyl-carrier protein] reductase: 131629601, 131645867, 131655809.
Glutaryl-[acp] methyl ester <=> 3-Ketopimeloyl-[acp] methyl ester. Glutaryl-[acp] methyl ester + Malonyl-[acyl-carrier protein] <=> 3-Ketopimeloyl-[acp] methyl ester + CO2 + Acyl-carrier protein (R10119, EC 2.3.1.179). Catalysed by 3-oxoacyl-[acyl-carrier-protein] synthase II: 131603053.
3-Ketopimeloyl-[acp] methyl ester <=> 3-Hydroxypimeloyl-[acp] methyl ester. 3-Ketopimeloyl-[acp] methyl ester + NADPH + H+ <=> 3-Hydroxypimeloyl-[acp] methyl ester + NADP+ (R10120, EC 1.1.1.100). Catalysed by 3-oxoacyl-[acyl-carrier protein] reductase: 131629601, 131645867, 131655809.
(+)-Pinoresinol <=> Lariciresinol. Lariciresinol + NADP+ <=> (+)-Pinoresinol + NADPH + H+ (R10225, EC 1.23.1.1). Catalysed by pinoresinol/lariciresinol reductase: 131646647, 131646649.
Lariciresinol <=> Secoisolariciresinol. Secoisolariciresinol + NADP+ <=> Lariciresinol + NADPH + H+ (R10226, EC 1.23.1.2). Catalysed by pinoresinol/lariciresinol reductase: 131646647, 131646649.
D-Glucuronate <=> L-Gulonate. L-Gulonate + NADP+ <=> D-Glucuronate + NADPH + H+ (R01481, EC 1.1.1.2). Catalysed by alcohol dehydrogenase (NADP+): 131601425, 131601426, 131606125, 131606355, 131609429, 131609509, 131609519, 131611828, 131611988, 131633636, 131633638, 131640420, 131641270.
Xylitol <=> D-Xylulose. Xylitol + NAD+ <=> D-Xylulose + NADH + H+ (R01896, EC 1.1.1.14). Catalysed by L-iditol 2-dehydrogenase: 131653187.
D-Xylulose <=> D-Xylulose 5-phosphate. ATP + D-Xylulose <=> ADP + D-Xylulose 5-phosphate (R01639, EC 2.7.1.17). Catalysed by xylulokinase: 131660137.
(GlcNAc)3 (Man)5 (Asn)1 <=> (GlcNAc)3 (Man)3 (Asn)1. G00013 + 2 H2O <=> G00014 + 2 alpha-D-Mannose (R05984, EC 3.2.1.114). Catalysed by alpha-mannosidase II: 131627041, 131652785.
(GlcNAc)3 (Man)3 (Asn)1 <=> (GlcNAc)4 (Man)3 (Asn)1. UDP-N-acetyl-D-glucosamine + G00014 <=> UDP + G00015 (R05985, EC 2.4.1.143). Catalysed by alpha-1,6-mannosyl-glycoprotein beta-1,2-N-acetylglucosaminyltransferase: 131600221.
(GlcNAc)4 (Man)3 (Asn)1 <=> (GlcNAc)5 (Man)3 (Asn)1. UDP-N-acetyl-D-glucosamine + G00015 <=> UDP + G00019 (R05986, EC 2.4.1.144). Catalysed by beta-1,4-mannosyl-glycoprotein beta-1,4-N-acetylglucosaminyltransferase: 131603265, 131611407, 131633342, 131633383, 131638436, 131641150, 131661120.
